Cardiolipin Biosynthesis CL(i-15:0/18:2(9Z,11Z)/i-24:0/i-24:0) (SMP0242475, PW244227)

Organism: Homo sapiens
Category: Metabolite Pathway / Metabolic

Summary
Cardiolipin (CL) is an important component of the inner mitochondrial membrane where it constitutes about 20% of the total lipid composition. It is essential for the optimal function of numerous enzymes that are involved in mitochondrial energy metabolism (Wikipedia). Cardiolipin biosynthesis occurs mainly in the mitochondria, but there also exists an alternative synthesis route for CDP-diacylglycerol that takes place in the endoplasmic reticulum. This second route may supplement this pathway. All membrane-localized enzymes are coloured dark green in the image. First, dihydroxyacetone phosphate (or glycerone phosphate) from glycolysis is used by the cytosolic enzyme glycerol-3-phosphate dehydrogenase [NAD(+)] to synthesize sn-glycerol 3-phosphate. Second, the mitochondrial outer membrane enzyme glycerol-3-phosphate acyltransferase esterifies an acyl-group to the sn-1 position of sn-glycerol 3-phosphate to form 1-acyl-sn-glycerol 3-phosphate (lysophosphatidic acid or LPA). Third, the enzyme 1-acyl-sn-glycerol-3-phosphate acyltransferase converts LPA into phosphatidic acid (PA or 1,2-diacyl-sn-glycerol 3-phosphate) by esterifying an acyl-group to the sn-2 position of the glycerol backbone. PA is then transferred to the inner mitochondrial membrane to continue cardiolipin synthesis. Fourth, magnesium-dependent phosphatidate cytidylyltransferase catalyzes the conversion of PA into CDP-diacylglycerol. Fifth, CDP-diacylglycerol--glycerol-3-phosphate 3-phosphatidyltransferase synthesizes phosphatidylglycerophosphate (PGP). Sixth, phosphatidylglycerophosphatase and protein-tyrosine phosphatase dephosphorylates PGP to form phosphatidylglycerol (PG). Last, cardiolipin synthase catalyzes the synthesis of cardiolipin by transferring a phosphatidyl group from a second CDP-diacylglycerol to PG. It requires a divalent metal cation cofactor.

Reactions among these elements
1. Dihydroxyacetone phosphate + NADH => Glycerol 3-phosphate + NAD; catalyst: Glycerol-3-phosphate dehydrogenase [NAD(+)], cytoplasmic (GPD1)
2. Isopentadecanoyl-CoA + Glycerol 3-phosphate => Coenzyme A + LysoPA(i-15:0/0:0); catalyst: Glycerol-3-phosphate acyltransferase

Proteins
Glycerol-3-phosphate dehydrogenase [NAD(+)], cytoplasmic (GPD1, P21695); 1-Acyl-sn-glycerol-3-phosphate acyltransferase epsilon (AGPAT5, Q9NUQ2); Phosphatidate cytidylyltransferase 2 (CDS2, O95674); CDP-diacylglycerol--glycerol-3-phosphate 3-phosphatidyltransferase, mitochondrial (PGS1, Q32NB8); Phosphatidylglycerophosphatase and protein-tyrosine phosphatase 1 (PTPMT1, Q8WUK0); Cardiolipin synthase (CRLS1, Q9UJA2); Glycerol-3-phosphate acyltransferase

Genes in the diagram
GPAM

Metabolites
(9Z,11Z)-Octadecadienoyl-CoA; CDP-DG(i-15:0/18:2(9Z,11Z)); CDP-DG(i-24:0/i-24:0); Coenzyme A; Cytidine monophosphate; Cytidine triphosphate; Dihydroxyacetone phosphate; Glycerol 3-phosphate; Hydrogen Ion; Isopentadecanoyl-CoA; LysoPA(i-15:0/0:0); NAD; NADH; PG(16:0/16:0); Phosphate; Pyrophosphate; Water

References
PMID 16678169, PMID 21173190, PMID 22409430, PMID 18238778, PMID 16460752, PMID 24549054, PMID 7772607, PMID 14702039, PMID 17974005